D-Glutamine and D-glutamate metabolism in Anaeromassilibacillus sp. An200
Subsystem of 1965587.0 (lanl/friendlyNets), a genome-scale metabolic model of Anaeromassilibacillus sp. An200. It holds 3 reactions and 3 genes.
The model file names no subsystems; reactions are grouped by the subsystem or pathway that their identifiers have in BiGG, VMH, KEGG or MetaCyc, so a group may be only a fragment of its pathway.

1. UDP-N-acetylmuramate:L-alanine ligase (ADP-forming), EC 6.3.2.8
   UDP-MurNAc + ATP + L-Alanine -> UDP-N-acetylmuramoyl-L-alanine + ADP + Phosphate + H+  (cytosol)
   Genes: WP_087241705.1

2. UDP-N-acetylmuramoyl-L-alanine:D-glutamate ligase(ADP-forming), EC 6.3.2.9
   D-Glutamate + ATP + UDP-N-acetylmuramoyl-L-alanine -> ADP + Phosphate + H+ + UDP-N-acetylmuramoyl-L-alanyl-D-glutamate  (cytosol)
   Genes: WP_087237623.1

3. glutamate racemase, EC 5.1.1.3
   L-Glutamate <-> D-Glutamate  (cytosol)
   Genes: WP_087237386.1

Genes: WP_087241705.1, WP_087237623.1, WP_087237386.1